A KEGG organism pathway
Organism: Salmonella enterica subsp. enterica serovar Newport USMARC-S3124.1 (Prokaryotes > Bacteria > Enterobacteria > Salmonella) (part 7 of 10)
The steps and any description are KEGG's general ones. This genome's genes are matched to them by orthology.

## Further reactions
* L-Arogenate <=> L-Phenylalanine. L-Arogenate <=> L-Phenylalanine + H2O + CO2 (R00691, EC 4.2.1.51). Catalysed by chorismate mutase / prephenate dehydratase: SN31241_37780.
* N-Acetyl-D-glucosamine <=> N-Acetyl-D-glucosamine 6-phosphate. ATP + N-Acetyl-D-glucosamine <=> ADP + N-Acetyl-D-glucosamine 6-phosphate (R01201, EC 2.7.1.59). Catalysed by N-acetylglucosamine kinase: SN31241_22880.
* L-Ornithine <=> Putrescine. L-Ornithine <=> Putrescine + CO2 (R00670, EC 4.1.1.17). Catalysed by ornithine decarboxylase: SN31241_17010, SN31241_42390.
* UDP-alpha-D-galactose <=> UDP-alpha-D-galactofuranose (R00505, EC 5.4.99.9). Catalysed by UDP-galactopyranose mutase: SN31241_17190.
* Hexadecanoic acid <=> Palmitoyl-CoA. ATP + Hexadecanoic acid + CoA <=> AMP + Palmitoyl-CoA + Diphosphate (R01280, EC 6.2.1.3). Catalysed by long-chain-fatty-acid---CoA ligase: SN31241_29040.
* Ubiquinone + NADH + H+ => Ubiquinol + NAD+. Ubiquinone + NADH + H+ + 4 H+ <=> Ubiquinol + NAD+ + 4 H+ (R11945, EC 7.1.1.2). Catalysed by NADH-quinone oxidoreductase subunit A: SN31241_34320; NADH-quinone oxidoreductase subunit B: SN31241_34310; NADH-quinone oxidoreductase subunit E: SN31241_34290; NADH-quinone oxidoreductase subunit F: SN31241_34280; NADH-quinone oxidoreductase subunit G: SN31241_34270; NADH-quinone oxidoreductase subunit H: SN31241_34260; NADH-quinone oxidoreductase subunit I: SN31241_34250; NADH-quinone oxidoreductase subunit J: SN31241_34240; NADH-quinone oxidoreductase subunit K: SN31241_34230; NADH-quinone oxidoreductase subunit L: SN31241_34220; NADH-quinone oxidoreductase subunit M: SN31241_34210; NADH-quinone oxidoreductase subunit N: SN31241_34200; NADH-quinone oxidoreductase subunit C/D: SN31241_34300.
* D-Ribose 5-phosphate <=> 5-Phospho-alpha-D-ribose 1-diphosphate. ATP + D-Ribose 5-phosphate <=> AMP + 5-Phospho-alpha-D-ribose 1-diphosphate (R01049, EC 2.7.6.1). Catalysed by ribose-phosphate pyrophosphokinase: SN31241_28630.
* 2-Oxoadipate <=> Glutaryl-CoA. 2-Oxoadipate + CoA + NAD+ <=> Glutaryl-CoA + CO2 + NADH + H+ (R01933, EC 1.2.1.-). Catalysed by dihydrolipoyl dehydrogenase: SN31241_11400; 2-oxoglutarate dehydrogenase E2 component (dihydrolipoamide succinyltransferase): SN31241_17360.
* Malonyl-[acyl-carrier protein] + Hexadecanoyl-[acp] <=> 3-Oxostearoyl-[acp]. Hexadecanoyl-[acp] + Malonyl-[acyl-carrier protein] <=> 3-Oxostearoyl-[acp] + Acyl-carrier protein + CO2 (R07762, EC 2.3.1.179, 2.3.1.41). Catalysed by 3-oxoacyl-[acyl-carrier-protein] synthase I: SN31241_34860; 3-oxoacyl-[acyl-carrier-protein] synthase II: SN31241_22650.
* 3-Oxostearoyl-[acp] <=> (3R)-3-Hydroxyoctadecanoyl-[acyl-carrier protein]. 3-Oxostearoyl-[acp] + NADPH + H+ <=> (3R)-3-Hydroxyoctadecanoyl-[acyl-carrier protein] + NADP+ (R07763, EC 1.1.1.100). Catalysed by 3-oxoacyl-[acyl-carrier protein] reductase: SN31241_22630.
* (3R)-3-Hydroxyoctadecanoyl-[acyl-carrier protein] <=> (2E)-Octadecenoyl-[acp]. (3R)-3-Hydroxyoctadecanoyl-[acyl-carrier protein] <=> (2E)-Octadecenoyl-[acp] + H2O (R07764, EC 2.3.1.-, 4.2.1.-). Catalysed by 3-hydroxyacyl-[acyl-carrier-protein] dehydratase: SN31241_12220.
* (2E)-Octadecenoyl-[acp] <=> Octadecanoyl-[acyl-carrier protein]. (2E)-Octadecenoyl-[acp] + NADH + H+ <=> Octadecanoyl-[acyl-carrier protein] + NAD+ (R07765, EC 1.3.1.9). Catalysed by enoyl-[acyl-carrier protein] reductase I: SN31241_27810.
* Octanoic acid <=> [Lipoyl-carrier protein E2]-N6-octanoyl-L-lysine. ATP + Octanoic acid + Lipoyl-carrier protein E2 <=> [Lipoyl-carrier protein E2]-N6-octanoyl-L-lysine + AMP + Diphosphate (R12429, EC 6.3.1.20). Catalysed by lipoate---protein ligase: SN31241_9520.
* Retinol <=> Retinal. Retinol + NAD+ <=> Retinal + NADH + H+ (R02124, EC 1.1.1.1). Catalysed by alcohol dehydrogenase: SN31241_46890; S-(hydroxymethyl)glutathione dehydrogenase / alcohol dehydrogenase: SN31241_27010; alcohol dehydrogenase, propanol-preferring: SN31241_26410.
* CoA <=> Acyl-carrier protein. CoA + Apo-[acyl-carrier protein] <=> Adenosine 3',5'-bisphosphate + Acyl-carrier protein (R01625, EC 2.7.8.7, 2.7.8.-). Catalysed by holo-[acyl-carrier protein] synthase: SN31241_36880; enterobactin synthetase component D / holo-[acyl-carrier protein] synthase: SN31241_15880; 4'-phosphopantetheinyl transferase: SN31241_3080.
* Acyl-carrier protein <=> Pantetheine 4'-phosphate. Acyl-carrier protein + H2O <=> Pantetheine 4'-phosphate + Apo-[acyl-carrier protein] (R01623, EC 3.1.4.14). Catalysed by acyl carrier protein phosphodiesterase: SN31241_14030.
* Pantetheine 4'-phosphate <=> Dephospho-CoA. Dephospho-CoA + H2O <=> Pantetheine 4'-phosphate + AMP (R03036, EC 3.6.1.9). Catalysed by nucleoside triphosphate diphosphatase: SN31241_40580.
* Acetoacetyl-CoA <=> Acetoacetate. Acetoacetyl-CoA + Acetate <=> Acetoacetate + Acetyl-CoA (R01359, EC 2.8.3.8). Catalysed by acetate CoA-transferase: SN31241_24300.
* (S)-3-Hydroxybutanoyl-CoA <=> (R)-3-Hydroxybutanoyl-CoA (R03276, EC 5.1.2.3). Catalysed by 3-hydroxyacyl-CoA dehydrogenase / enoyl-CoA hydratase / 3-hydroxybutyryl-CoA epimerase: SN31241_34960; 3-hydroxyacyl-CoA dehydrogenase / enoyl-CoA hydratase / 3-hydroxybutyryl-CoA epimerase / enoyl-CoA isomerase: SN31241_47460.
* 3-Oxopropanoate <=> beta-Alanine. beta-Alanine + 2-Oxoglutarate <=> 3-Oxopropanoate + L-Glutamate (R00908, EC 2.6.1.19). Catalysed by 4-aminobutyrate aminotransferase / (S)-3-amino-2-methylpropionate transaminase / 5-aminovalerate transaminase: SN31241_38820.
* Propanoyl-CoA <=> Propanoyl phosphate. Propanoyl-CoA + Orthophosphate <=> Propanoyl phosphate + CoA (R00921, EC 2.3.1.222, 2.3.1.8). Catalysed by phosphate acetyltransferase: SN31241_34440; phosphate propanoyltransferase: SN31241_31480.
* Propanoyl-CoA <=> 2-Methylacetoacetyl-CoA. Propanoyl-CoA + Acetyl-CoA <=> CoA + 2-Methylacetoacetyl-CoA (R00927, EC 2.3.1.16). Catalysed by acetyl-CoA acyltransferase: SN31241_34970, SN31241_47470.
* 2,5-Dichloro-4-oxohex-2-enedioate <=> 2,5-Dichloro-carboxymethylenebut-2-en-4-olide. 2,5-Dichloro-carboxymethylenebut-2-en-4-olide + H2O <=> 2,5-Dichloro-4-oxohex-2-enedioate (R06835, EC 3.1.1.45). Catalysed by carboxymethylenebutenolidase: SN31241_47620.
* Fumarate <=> L-Aspartate. L-Aspartate <=> Fumarate + Ammonia (R00490, EC 4.3.1.1). Catalysed by aspartate ammonia-lyase: SN31241_7150.
* L-Glutamate <=> L-Glutamine. L-Glutamine + H2O <=> L-Glutamate + Ammonia (R00256, EC 3.5.1.2, 6.3.5.5). Catalysed by glutaminase: SN31241_25980; carbamoyl-phosphate synthase large subunit: SN31241_10460; carbamoyl-phosphate synthase small subunit: SN31241_10450.
* 2-Oxoglutaramate <=> 2-Oxoglutarate. 2-Oxoglutaramate + H2O <=> 2-Oxoglutarate + Ammonia (R00269, EC 3.5.1.3). Catalysed by omega-amidase: SN31241_13050.
* L-Glutamate <=> D-Glutamate (R00260, EC 5.1.1.3). Catalysed by glutamate racemase: SN31241_45560.
* 2-Oxoglutarate <=> L-Glutamate. 2 L-Glutamate + NADP+ <=> L-Glutamine + 2-Oxoglutarate + NADPH + H+ (R00114, EC 1.4.1.13). Catalysed by glutamate synthase (NADPH) large chain: SN31241_44530; glutamate synthase (NADPH) small chain: SN31241_44540.
* L-Glutamate <=> (S)-1-Pyrroline-5-carboxylate. (S)-1-Pyrroline-5-carboxylate + NAD+ + 2 H2O <=> L-Glutamate + NADH + H+ (R00707, EC 1.2.1.88). Catalysed by RHH-type transcriptional regulator, proline utilization regulon repressor / proline dehydrogenase / delta 1-pyrroline-5-carboxylate dehydrogenase: SN31241_21900.
* 2-Oxoglutarate <=> L-Glutamate. L-Glutamate + NAD+ + H2O <=> 2-Oxoglutarate + Ammonia + NADH + H+ (R00243, EC 1.4.1.3). Catalysed by glutamate dehydrogenase (NAD(P)+): SN31241_28790.
* Glyoxylate <=> 2-Hydroxy-3-oxopropanoate. 2 Glyoxylate <=> 2-Hydroxy-3-oxopropanoate + CO2 (R00013, EC 4.1.1.47). Catalysed by tartronate-semialdehyde synthase: SN31241_15230.
* 2-Hydroxy-3-oxopropanoate <=> 2-Dehydro-3-deoxy-D-glucarate. 2-Hydroxy-3-oxopropanoate + Pyruvate <=> 2-Dehydro-3-deoxy-D-glucarate (R03277, EC 4.1.2.20). Catalysed by 2-dehydro-3-deoxyglucarate aldolase: SN31241_43780.
* Glyoxylate <=> Glycolate. Glycolate + NADP+ <=> Glyoxylate + NADPH + H+ (R00465, EC 1.1.1.79). Catalysed by glyoxylate/hydroxypyruvate/2-ketogluconate reductase: SN31241_2370; glyoxylate/hydroxypyruvate reductase: SN31241_22020.
* (4R)-4-Hydroxy-2-oxoglutarate <=> L-erythro-4-Hydroxyglutamate. L-erythro-4-Hydroxyglutamate + 2-Oxoglutarate <=> (4R)-4-Hydroxy-2-oxoglutarate + L-Glutamate (R05052, EC 2.6.1.1). Catalysed by aspartate aminotransferase: SN31241_20110.
* L-erythro-4-Hydroxyglutamate <=> L-1-Pyrroline-3-hydroxy-5-carboxylate. L-1-Pyrroline-3-hydroxy-5-carboxylate + NAD+ + 2 H2O <=> L-erythro-4-Hydroxyglutamate + NADH + H+ (R04444, EC 1.2.1.88). Catalysed by RHH-type transcriptional regulator, proline utilization regulon repressor / proline dehydrogenase / delta 1-pyrroline-5-carboxylate dehydrogenase: SN31241_21900.
* L-erythro-4-Hydroxyglutamate <=> L-1-Pyrroline-3-hydroxy-5-carboxylate. L-1-Pyrroline-3-hydroxy-5-carboxylate + NADP+ + 2 H2O <=> L-erythro-4-Hydroxyglutamate + NADPH + H+ (R04445, EC 1.2.1.88). Catalysed by RHH-type transcriptional regulator, proline utilization regulon repressor / proline dehydrogenase / delta 1-pyrroline-5-carboxylate dehydrogenase: SN31241_21900.
* L-erythro-4-Hydroxyglutamate <=> L-4-Hydroxyglutamate semialdehyde. L-erythro-4-Hydroxyglutamate + NADH + H+ <=> L-4-Hydroxyglutamate semialdehyde + NAD+ + H2O (R05051, EC 1.2.1.88). Catalysed by RHH-type transcriptional regulator, proline utilization regulon repressor / proline dehydrogenase / delta 1-pyrroline-5-carboxylate dehydrogenase: SN31241_21900.
* Pyridoxine <=> Pyridoxine phosphate. ATP + Pyridoxine <=> ADP + Pyridoxine phosphate (R01909, EC 2.7.1.35). Catalysed by pyridoxine kinase: SN31241_25180, SN31241_35410.
* Pyridoxine <=> Pyridoxine phosphate. Pyridoxine + Orthophosphate <=> Pyridoxine phosphate + H2O (R01911, EC 3.1.3.74). Catalysed by sugar-phosphatase / pyridoxal phosphatase: SN31241_47660.
* Hydroxypyruvate <=> 2-Hydroxy-3-oxopropanoate (R01394, EC 5.3.1.22). Catalysed by hydroxypyruvate isomerase: SN31241_15240.
* Glycine <=> L-2-Amino-3-oxobutanoic acid. Acetyl-CoA + Glycine <=> CoA + L-2-Amino-3-oxobutanoic acid (R00371, EC 2.3.1.29). Catalysed by glycine C-acetyltransferase: SN31241_1710.
* Glycine <=> L-Threonine. L-Threonine <=> Glycine + Acetaldehyde (R00751, EC 4.1.2.48). Catalysed by threonine aldolase: SN31241_19520.
* L-Threonine <=> L-2-Amino-3-oxobutanoic acid. L-Threonine + NAD+ <=> L-2-Amino-3-oxobutanoic acid + NADH + H+ (R01465, EC 1.1.1.103). Catalysed by threonine 3-dehydrogenase: SN31241_1720.
* Ammonia <=> Hydroxylamine. Ammonia + NAD+ + H2O <=> Hydroxylamine + NADH + H+ (R00143, EC 1.7.99.1). Catalysed by hydroxylamine reductase: SN31241_19550.
* Ammonia <=> Carbamoyl phosphate. ATP + Ammonia + HCO3- <=> ADP + Carbamoyl phosphate + H2O (R00150, EC 2.7.2.2). Catalysed by carbamate kinase: SN31241_15380, SN31241_8360.
* Carbamoyl phosphate + Oxamate <=> Oxalureate. Carbamoyl phosphate + Oxamate <=> Orthophosphate + Oxalureate (R02937, EC 2.1.3.5). Catalysed by oxamate carbamoyltransferase subunit AllF: SN31241_15350; oxamate carbamoyltransferase subunit AllG: SN31241_15360; oxamate carbamoyltransferase subunit AllH: SN31241_15370.
* L-Aspartate <=> D-Aspartate (R00491, EC 5.1.1.13). Catalysed by aspartate racemase: SN31241_8860.
* Pyruvate <=> (S)-Lactate. (S)-Lactate + 2 Ferricytochrome c <=> Pyruvate + 2 Ferrocytochrome c + 2 H+ (R00196, EC 1.1.2.3). Catalysed by L-lactate dehydrogenase (cytochrome): SN31241_1880.
* Acetate <=> Acetyl adenylate. ATP + Acetate <=> Diphosphate + Acetyl adenylate (R00316, EC 6.2.1.1). Catalysed by acetyl-CoA synthetase: SN31241_5940.
* Acetyl adenylate <=> Acetyl-CoA. Acetyl adenylate + CoA <=> AMP + Acetyl-CoA (R00236, EC 6.2.1.1). Catalysed by acetyl-CoA synthetase: SN31241_5940.
* Acetaldehyde <=> Acetate. Acetaldehyde + NADP+ + H2O <=> Acetate + NADPH + H+ (R00711, EC 1.2.1.-). Catalysed by aldehyde dehydrogenase: SN31241_2030.
* Acetaldehyde <=> Phosphonoacetaldehyde. Phosphonoacetaldehyde + H2O <=> Acetaldehyde + Orthophosphate (R00747, EC 3.11.1.1). Catalysed by phosphonoacetaldehyde hydrolase: SN31241_14330.
* Acetyl phosphate <=> Acetate. Acetyl phosphate + H2O <=> Acetate + Orthophosphate (R00317, EC 3.6.1.7). Catalysed by acylphosphatase: SN31241_20980.
* Pyruvate <=> Acetyl-CoA. Acetyl-CoA + Formate <=> CoA + Pyruvate (R00212, EC 2.3.1.54). Catalysed by formate C-acetyltransferase: SN31241_19860, SN31241_43710.
* Pyruvate <=> (R)-Lactate. (R)-Lactate + NAD+ <=> Pyruvate + NADH + H+ (R00704, EC 1.1.1.28). Catalysed by D-lactate dehydrogenase (quinone): SN31241_32780; D-lactate dehydrogenase: SN31241_27240.
* Pyruvate <=> L-Cysteine. L-Cysteine + H2O <=> Hydrogen sulfide + Pyruvate + Ammonia (R00782, EC 4.4.1.13, 4.4.1.28). Catalysed by cysteine-S-conjugate beta-lyase: SN31241_42880; cysteine-S-conjugate beta-lyase: SN31241_26310; L-cysteine desulfidase: SN31241_14610.
* L-Cystine <=> Thiocysteine. L-Cystine + H2O <=> Pyruvate + Ammonia + Thiocysteine (R02408, EC 4.4.1.13). Catalysed by cysteine-S-conjugate beta-lyase: SN31241_42880; cysteine-S-conjugate beta-lyase: SN31241_26310.
* L-Cysteate <=> 3-Sulfopyruvate. L-Cysteate + 2-Oxoglutarate <=> 3-Sulfopyruvate + L-Glutamate (R02433, EC 2.6.1.1). Catalysed by aspartate aminotransferase: SN31241_20110.
* D-Alanine <=> D-Alanyl-D-alanine. ATP + 2 D-Alanine <=> ADP + Orthophosphate + D-Alanyl-D-alanine (R01150, EC 6.3.2.4). Catalysed by D-alanine-D-alanine ligase: SN31241_11140, SN31241_13770.
* Pyruvate <=> Mercaptopyruvate. Mercaptopyruvate + Thioredoxin <=> Hydrogen sulfide + Pyruvate + Thioredoxin disulfide (R03105, EC 2.8.1.2). Catalysed by thiosulfate/3-mercaptopyruvate sulfurtransferase: SN31241_36390.
* L-Cysteine <=> D-Cysteine (R00903, EC 5.1.1.10). Catalysed by amino-acid racemase: SN31241_41280.
* D-Cysteine <=> Pyruvate. D-Cysteine + H2O <=> Hydrogen sulfide + Ammonia + Pyruvate (R01874, EC 4.4.1.15). Catalysed by D-cysteine desulfhydrase: SN31241_30510.
* Pyruvate <=> Acetate. Pyruvate + Ubiquinone + H2O <=> Acetate + Ubiquinol + CO2 (R03145, EC 1.2.5.1). Catalysed by pyruvate dehydrogenase (quinone): SN31241_19530.
* 3-Sulfinylpyruvate <=> 3-Sulfino-L-alanine. 3-Sulfino-L-alanine + 2-Oxoglutarate <=> 3-Sulfinylpyruvate + L-Glutamate (R02619, EC 2.6.1.1). Catalysed by aspartate aminotransferase: SN31241_20110.
* L-Cysteine + [Enzyme]-cysteine <=> [Enzyme]-S-sulfanylcysteine. [Enzyme]-cysteine + L-Cysteine <=> [Enzyme]-S-sulfanylcysteine + L-Alanine (R07460, EC 2.8.1.7). Catalysed by cysteine desulfurase: SN31241_36520.
* Pyruvate <=> (R)-Lactate. (R)-Lactate + Quinone <=> Pyruvate + Hydroquinone (R11591, EC 1.1.5.12). Catalysed by D-lactate dehydrogenase (quinone): SN31241_32780.
* Mercaptopyruvate <=> L-Cysteine. L-Cysteine + 2-Oxoglutarate <=> Mercaptopyruvate + Glutamate (R00896, EC 2.6.1.1). Catalysed by aspartate aminotransferase: SN31241_20110.
* Methylglyoxal <=> Hydroxyacetone. Methylglyoxal + NADPH + H+ <=> Hydroxyacetone + NADP+ (R02528, EC 1.1.1.-). Catalysed by NADP-dependent alcohol dehydrogenase: SN31241_42910.
* Phosphoenolpyruvate <=> Pyruvate. Nucleoside triphosphate + Pyruvate <=> NDP + Phosphoenolpyruvate (R02320, EC 2.7.1.40). Catalysed by pyruvate kinase: SN31241_24500, SN31241_29870.
* Oxaloacetate <=> L-Aspartate. L-Aspartate + H2O + Oxygen <=> Oxaloacetate + Ammonia + Hydrogen peroxide (R00357, EC 1.4.3.16). Catalysed by L-aspartate oxidase: SN31241_37560.
* Oxaloacetate <=> Pyruvate. Oxaloacetate + 2 Sodium cation <=> Pyruvate + CO2 + 2 Sodium cation (R12212, EC 7.2.4.2). Catalysed by oxaloacetate decarboxylase (Na+ extruding) subunit alpha: SN31241_10350, SN31241_17660, SN31241_44760; oxaloacetate decarboxylase (Na+ extruding) subunit gamma: SN31241_10360, SN31241_17650, SN31241_44770; carboxybiotin decarboxylase: SN31241_10340, SN31241_17670, SN31241_44750.
* L-Threonine <=> L-Threonine O-3-phosphate. L-Threonine + ATP <=> L-Threonine O-3-phosphate + ADP (R06531, EC 2.7.1.177). Catalysed by L-threonine kinase: SN31241_31590.
* L-Threonine O-3-phosphate <=> D-1-Aminopropan-2-ol O-phosphate. L-Threonine O-3-phosphate <=> D-1-Aminopropan-2-ol O-phosphate + CO2 (R06530, EC 4.1.1.81). Catalysed by threonine-phosphate decarboxylase: SN31241_16500.
* 2-Oxoglutarate <=> Succinyl-CoA. 2-Oxoglutarate + CoA + NAD+ <=> Succinyl-CoA + CO2 + NADH + H+ (R08549, EC 1.2.1.105). Catalysed by 2-oxoglutarate dehydrogenase E1 component: SN31241_17350; dihydrolipoyl dehydrogenase: SN31241_11400; 2-oxoglutarate dehydrogenase E2 component (dihydrolipoamide succinyltransferase): SN31241_17360.
* D-Glutamate <=> D-Glutamine. D-Glutamine + H2O <=> D-Glutamate + Ammonia (R01579, EC 3.5.1.2). Catalysed by glutaminase: SN31241_25980.
* L-Glutamine <=> D-Glutamine (R00579, EC 5.1.1.10). Catalysed by amino-acid racemase: SN31241_41280.
* (3S)-Citramalyl-CoA <=> Itaconyl-CoA. (3S)-Citramalyl-CoA <=> Itaconyl-CoA + H2O (R02491, EC 4.2.1.56). Catalysed by itaconyl-CoA hydratase: SN31241_42430.
* Succinate semialdehyde <=> 2,4-Dihydroxyhept-2-enedioate. Succinate semialdehyde + Pyruvate <=> 2,4-Dihydroxyhept-2-enedioate (R01647, EC 4.1.2.52). Catalysed by 4-hydroxy-2-oxoheptanedioate aldolase: SN31241_21730.
* 4-Hydroxybutanoic acid <=> Succinate semialdehyde. 4-Hydroxybutanoic acid + NAD+ <=> Succinate semialdehyde + NADH + H+ (R01644, EC 1.1.1.61). Catalysed by 4-hydroxybutyrate dehydrogenase / sulfolactaldehyde 3-reductase: SN31241_47150.
* 2-Methylpropanoyl-CoA <=> 2-Methylprop-2-enoyl-CoA. 2-Methylpropanoyl-CoA + Acceptor <=> 2-Methylprop-2-enoyl-CoA + Reduced acceptor (R02661, EC 1.3.8.7). Catalysed by acyl-CoA dehydrogenase: SN31241_19110.
* 2-Methylprop-2-enoyl-CoA <=> (S)-3-Hydroxyisobutyryl-CoA. 2-Methylprop-2-enoyl-CoA + H2O <=> (S)-3-Hydroxyisobutyryl-CoA (R04224, EC 4.2.1.17). Catalysed by 3-hydroxyacyl-CoA dehydrogenase / enoyl-CoA hydratase / 3-hydroxybutyryl-CoA epimerase: SN31241_34960; 3-hydroxyacyl-CoA dehydrogenase / enoyl-CoA hydratase / 3-hydroxybutyryl-CoA epimerase / enoyl-CoA isomerase: SN31241_47460.
* (S)-Methylmalonate semialdehyde <=> L-3-Aminoisobutanoate. L-3-Aminoisobutanoate + 2-Oxoglutarate <=> (S)-Methylmalonate semialdehyde + L-Glutamate (R04188, EC 2.6.1.22). Catalysed by 4-aminobutyrate aminotransferase / (S)-3-amino-2-methylpropionate transaminase / 5-aminovalerate transaminase: SN31241_38820.
* (9Z,12Z,15Z)-Octadecatrienoic acid <=> Phosphatidylcholine. Phosphatidylcholine + H2O <=> 1-Acyl-sn-glycero-3-phosphocholine + (9Z,12Z,15Z)-Octadecatrienoic acid (R07859, EC 3.1.1.4). Catalysed by phospholipase A1/A2: SN31241_47710.
* (9Z,12Z,15Z)-Octadecatrienoic acid <=> Phosphatidylcholine. Phosphatidylcholine + H2O <=> 2-Acyl-sn-glycero-3-phosphocholine + (9Z,12Z,15Z)-Octadecatrienoic acid (R07860, EC 3.1.1.32). Catalysed by phospholipase A1/A2: SN31241_47710.
* D-Phenylalanine <=> Phenylpyruvate. D-Phenylalanine + H2O + Quinone <=> Phenylpyruvate + Ammonia + Hydroquinone (R01374, EC 1.4.5.1). Catalysed by D-amino-acid dehydrogenase: SN31241_28880.
* Phenylacetic acid <=> Phenylacetaldehyde. Phenylacetaldehyde + NAD+ + H2O <=> Phenylacetic acid + NADH + H+ (R02536, EC 1.2.1.39). Catalysed by phenylacetaldehyde dehydrogenase: SN31241_42540.
* 2,5-Dihydroxybenzoate <=> Maleylpyruvate. 2,5-Dihydroxybenzoate + Oxygen <=> Maleylpyruvate (R02656, EC 1.13.11.4). Catalysed by gentisate 1,2-dioxygenase: SN31241_32900.
* 3-Fumarylpyruvate <=> Fumarate + Pyruvate. 3-Fumarylpyruvate + H2O <=> Fumarate + Pyruvate (R01085, EC 3.7.1.20). Catalysed by fumarylpyruvate hydrolase: SN31241_32890.
* L-Phenylalanine <=> N-Acetyl-L-phenylalanine. Acetyl-CoA + L-Phenylalanine <=> CoA + N-Acetyl-L-phenylalanine (R00693, EC 2.3.1.53). Catalysed by L-phenylalanine/L-methionine N-acetyltransferase: SN31241_3470.
* L-Phenylalanine <=> 2-Phenylacetamide. L-Phenylalanine + Oxygen <=> 2-Phenylacetamide + CO2 (R00698, EC 1.11.1.21). Catalysed by catalase-peroxidase: SN31241_45790.
* 4-Hydroxyphenylacetaldehyde <=> 4-Hydroxyphenylacetate. 4-Hydroxyphenylacetaldehyde + NAD+ + H2O <=> 4-Hydroxyphenylacetate + NADH + H+ (R02695, EC 1.2.1.39). Catalysed by phenylacetaldehyde dehydrogenase: SN31241_42540.
* 4-Hydroxyphenylacetate <=> 3,4-Dihydroxyphenylacetate. 4-Hydroxyphenylacetate + Oxygen + NADH + H+ <=> 3,4-Dihydroxyphenylacetate + NAD+ + H2O (R02698, EC 1.14.14.9). Catalysed by 4-hydroxyphenylacetate 3-monooxygenase: SN31241_21660; flavin reductase (NADH): SN31241_21650.
* Mandelonitrile <=> Prunasin. Prunasin + H2O <=> Mandelonitrile + D-Glucose (R02558, EC 3.2.1.21). Catalysed by beta-glucosidase: SN31241_32770.
* Prunasin <=> Amygdalin. Prunasin + D-Glucose <=> Amygdalin + H2O (R02985, EC 3.2.1.21). Catalysed by beta-glucosidase: SN31241_32770.
* Quercetin <=> Isoquercitrin. Isoquercitrin + H2O <=> Quercetin + beta-D-Glucose (R13065, EC 3.2.1.21). Catalysed by beta-glucosidase: SN31241_32770.
* 4-Coumaryl alcohol <=> p-Hydroxyphenyl lignin (R04007, EC 1.11.1.21). Catalysed by catalase-peroxidase: SN31241_45790.
* Coniferyl alcohol <=> Guaiacyl lignin (R02596, EC 1.11.1.21). Catalysed by catalase-peroxidase: SN31241_45790.
* Sinapyl alcohol <=> Syringyl lignin (R03919, EC 1.11.1.21). Catalysed by catalase-peroxidase: SN31241_45790.
* Itaconate <=> Itaconyl-CoA. ATP + Itaconate + CoA <=> ADP + Orthophosphate + Itaconyl-CoA (R02404, EC 6.2.1.5). Catalysed by succinyl-CoA synthetase alpha subunit: SN31241_17380; succinyl-CoA synthetase beta subunit: SN31241_17370.
* Glycerone phosphate <=> Methylglyoxal. Glycerone phosphate <=> Methylglyoxal + Orthophosphate (R01016, EC 4.2.3.3). Catalysed by methylglyoxal synthase: SN31241_20910.
* D-Ribulose 5-phosphate <=> D-Ribulose. ATP + D-Ribulose <=> ADP + D-Ribulose 5-phosphate (R01526, EC 2.7.1.16). Catalysed by L-ribulokinase: SN31241_10840.
* GTP <=> GMP. GTP + H2O <=> GMP + Diphosphate (R00426, EC 3.6.1.9). Catalysed by nucleoside triphosphate diphosphatase: SN31241_40580.
* GTP <=> Guanosine 3'-diphosphate 5'-triphosphate. ATP + GTP <=> AMP + Guanosine 3'-diphosphate 5'-triphosphate (R00429, EC 2.7.6.5). Catalysed by GTP pyrophosphokinase: SN31241_40660; GTP diphosphokinase / guanosine-3',5'-bis(diphosphate) 3'-diphosphatase: SN31241_1350.
* Guanosine 3'-diphosphate 5'-triphosphate <=> Guanosine 3',5'-bis(diphosphate). Guanosine 3'-diphosphate 5'-triphosphate + H2O <=> Guanosine 3',5'-bis(diphosphate) + Orthophosphate (R03409, EC 3.6.1.11, 3.6.1.40). Catalysed by exopolyphosphatase / guanosine-5'-triphosphate,3'-diphosphate pyrophosphatase: SN31241_36100, SN31241_48080.
* Guanosine 3',5'-bis(diphosphate) <=> GDP. Guanosine 3',5'-bis(diphosphate) + H2O <=> GDP + Diphosphate (R00336, EC 3.1.7.2). Catalysed by GTP diphosphokinase / guanosine-3',5'-bis(diphosphate) 3'-diphosphatase: SN31241_1350.
* GDP <=> GTP. GTP + Pyruvate <=> GDP + Phosphoenolpyruvate (R00430, EC 2.7.1.40). Catalysed by pyruvate kinase: SN31241_24500, SN31241_29870.
* GTP <=> 3',5'-Cyclic GMP. GTP <=> 3',5'-Cyclic GMP + Diphosphate (R00434, EC 4.6.1.1). Catalysed by adenylate cyclase, class 1: SN31241_47860.
* GMP <=> Guanosine. ATP + Guanosine <=> ADP + GMP (R01228, EC 2.7.1.73). Catalysed by inosine kinase: SN31241_14950.
* Guanine <=> GMP. GMP + Diphosphate <=> Guanine + 5-Phospho-alpha-D-ribose 1-diphosphate (R01229, EC 2.4.2.22, 2.4.2.8). Catalysed by hypoxanthine phosphoribosyltransferase: SN31241_11590; xanthine phosphoribosyltransferase: SN31241_13140.
* Xanthine <=> Xanthosine 5'-phosphate. Xanthosine 5'-phosphate + Diphosphate <=> Xanthine + 5-Phospho-alpha-D-ribose 1-diphosphate (R02142, EC 2.4.2.22, 2.4.2.8). Catalysed by hypoxanthine phosphoribosyltransferase: SN31241_11590; xanthine phosphoribosyltransferase: SN31241_13140.
* Xanthosine 5'-phosphate <=> Xanthosine. Xanthosine 5'-phosphate + H2O <=> Xanthosine + Orthophosphate (R02719, EC 3.1.3.5). Catalysed by 5'-nucleotidase: SN31241_16800; 5'/3'-nucleotidase: SN31241_40210; 5'-nucleotidase / UDP-sugar diphosphatase: SN31241_14990.
* Xanthosine <=> Xanthine. Xanthosine + Orthophosphate <=> Xanthine + alpha-D-Ribose 1-phosphate (R02297, EC 2.4.2.1). Catalysed by purine-nucleoside phosphorylase: SN31241_35270; purine-nucleoside phosphorylase: SN31241_9450; purine/pyrimidine-nucleoside phosphorylase: SN31241_13890.
* dGTP <=> dGMP. dGTP + H2O <=> dGMP + Diphosphate (R01855, EC 3.6.1.-). Catalysed by XTP/dITP diphosphohydrolase: SN31241_42260.
* dGTP <=> Deoxyguanosine. dGTP + H2O <=> Deoxyguanosine + Triphosphate (R01856, EC 3.1.5.1). Catalysed by dGTPase: SN31241_12020, SN31241_6880.
* Deoxyguanosine <=> dGMP. dGMP + H2O <=> Deoxyguanosine + Orthophosphate (R01968, EC 3.1.3.5, 3.1.3.89). Catalysed by 5'-nucleotidase: SN31241_16800; 5'/3'-nucleotidase: SN31241_40210; 5'-deoxynucleotidase: SN31241_34370; 5'-nucleotidase / UDP-sugar diphosphatase: SN31241_14990.
* Deoxyguanosine <=> Guanine. Deoxyguanosine + Orthophosphate <=> Guanine + 2-Deoxy-D-ribose 1-phosphate (R01969, EC 2.4.2.1). Catalysed by purine-nucleoside phosphorylase: SN31241_35270; purine-nucleoside phosphorylase: SN31241_9450.
* GTP <=> dGTP. GTP + Formate <=> dGTP + CO2 + H2O (R11633, EC 1.1.98.6). Catalysed by ribonucleoside-triphosphate reductase (formate): SN31241_8220.
* Dihydrofolate <=> Folate. Dihydrofolate + NAD+ <=> Folate + NADH + H+ (R02235, EC 1.5.1.3). Catalysed by dihydrofolate reductase: SN31241_10670.
* Folate <=> Tetrahydrofolate. Tetrahydrofolate + 2 NAD+ <=> Folate + 2 NADH + 2 H+ (R00937, EC 1.5.1.3). Catalysed by dihydrofolate reductase: SN31241_10670.
* Tetrahydrofolate <=> 10-Formyltetrahydrofolate. 10-Formyltetrahydrofolate + H2O <=> Formate + Tetrahydrofolate (R00944, EC 3.5.1.10). Catalysed by formyltetrahydrofolate deformylase: SN31241_28390.
* Folinic acid <=> 5,10-Methenyltetrahydrofolate. ATP + Folinic acid + H+ <=> ADP + Orthophosphate + 5,10-Methenyltetrahydrofolate (R02301, EC 6.3.3.2). Catalysed by 5-formyltetrahydrofolate cyclo-ligase: SN31241_41750.
* Tetrahydrofolate <=> 10-Formyltetrahydrofolate. L-Methionyl-tRNA + 10-Formyltetrahydrofolate <=> Tetrahydrofolate + N-Formylmethionyl-tRNA (R03940, EC 2.1.2.9). Catalysed by methionyl-tRNA formyltransferase: SN31241_4810.
* Tetrahydrofolate <=> 5,10-Methenyltetrahydrofolate. 5'-Phosphoribosylglycinamide + 5,10-Methenyltetrahydrofolate + H2O <=> 5'-Phosphoribosyl-N-formylglycinamide + Tetrahydrofolate (R04326, EC 2.1.2.2). Catalysed by phosphoribosylglycinamide formyltransferase 1: SN31241_36080.
* Folate <=> Tetrahydrofolate. Tetrahydrofolate + 2 NADP+ <=> Folate + 2 NADPH + 2 H+ (R00940, EC 1.5.1.3). Catalysed by dihydrofolate reductase: SN31241_10670.
* Dihydrofolate <=> Folate. Dihydrofolate + NADP+ <=> Folate + NADPH + H+ (R02236, EC 1.5.1.3). Catalysed by dihydrofolate reductase: SN31241_10670.
* Hydrogen sulfide <=> Thiosulfate. Thiosulfate + Menaquinol <=> Sulfite + Hydrogen sulfide + Menaquinone (R10149, EC 1.8.5.5). Catalysed by thiosulfate reductase / polysulfide reductase chain A: SN31241_31660; thiosulfate reductase electron transport protein: SN31241_31650; thiosulfate reductase cytochrome b subunit: SN31241_31640.
* Thiosulfate <=> Sulfite. Thiosulfate + Cyanide ion <=> Sulfite + Thiocyanate (R01931, EC 2.8.1.1). Catalysed by thiosulfate/3-mercaptopyruvate sulfurtransferase: SN31241_36390; thiosulfate sulfurtransferase: SN31241_3680; thiosulfate sulfurtransferase: SN31241_27680.
* P1,P4-Bis(5'-adenosyl)tetraphosphate <=> ADP. P1,P4-Bis(5'-adenosyl)tetraphosphate + H2O <=> 2 ADP (R00125, EC 3.6.1.41). Catalysed by bis(5'-nucleosyl)-tetraphosphatase (symmetrical): SN31241_10680.
* AMP <=> Adenine. AMP + H2O <=> Adenine + D-Ribose 5-phosphate (R00182, EC 3.2.2.4). Catalysed by AMP nucleosidase: SN31241_31070; pyrimidine/purine-5'-nucleotide nucleosidase: SN31241_40790.

This pathway is Metabolic pathways - Salmonella enterica subsp. enterica serovar Newport USMARC-S3124.1.
KEGG pathway senn01100
